Cardiolipin Biosynthesis CL(a-13:0/i-13:0/i-13:0/i-19:0) (SMP0045715, PW046621)

Organism: Homo sapiens
Category: Disease

Description:
Cardiolipin (CL) is an important component of the inner mitochondrial membrane where it constitutes about 20% of the total lipid composition. It is essential for the optimal function of numerous enzymes that are involved in mitochondrial energy metabolism. (Wikipedia) Cardiolipin biosynthesis occurs mainly in the mitochondria, but there also exists an alternative synthesis route for CDP-diacylglycerol that takes place in the endoplasmic reticulum. This second route may supplement this pathway. All membrane-localized enzymes are coloured dark green in the image. First, dihydroxyacetone phosphate (or glycerone phosphate) from glycolysis is used by the cytosolic enzyme glycerol-3-phosphate dehydrogenase [NAD(+)] to synthesize sn-glycerol 3-phosphate. Second, the mitochondrial outer membrane enzyme glycerol-3-phosphate acyltransferase esterifies an acyl-group to the sn-1 position of sn-glycerol 3-phosphate to form 1-acyl-sn-glycerol 3-phosphate (lysophosphatidic acid or LPA). Third, the enzyme 1-acyl-sn-glycerol-3-phosphate acyltransferase converts LPA into phosphatidic acid (PA or 1,2-diacyl-sn-glycerol 3-phosphate) by esterifying an acyl-group to the sn-2 position of the glycerol backbone. PA is then transferred to the inner mitochondrial membrane to continue cardiolipin synthesis. Fourth, magnesium-dependent phosphatidate cytidylyltransferase catalyzes the conversion of PA into CDP-diacylglycerol. Fifth, CDP-diacylglycerol--glycerol-3-phosphate 3-phosphatidyltransferase synthesizes phosphatidylglycerophosphate (PGP). Sixth, phosphatidylglycerophosphatase and protein-tyrosine phosphatase dephosphorylates PGP to form phosphatidylglycerol (PG). Last, cardiolipin synthase catalyzes the synthesis of cardiolipin by transferring a phosphatidyl group from a second CDP-diacylglycerol to PG. It requires a divalent metal cation cofactor. Newly synthesized cardiolipins undergo remodeling, a process carried out by the enzyme tafazzin. A mutated tafazzin gene disrupts this post-synthetic remodeling and causes Barth syndrome (BTHS), an X-linked human disease (PMID: 16973164). BTHS patients seem to lack acyl specificity and consequently, many potential cardiolipin species can exist (PMID: 16226238).

Reactions:
1. NADH + Dihydroxyacetone phosphate + Hydrogen Ion => NAD + Glycerol 3-phosphate; catalysed by Glycerol-3-phosphate dehydrogenase [NAD(+)], cytoplasmic (GPD1)
2. Anteisotridecanoyl-CoA + Glycerol 3-phosphate => Coenzyme A + LPA(a-13:0/0:0); catalysed by Glycerol-3-phosphate acyltransferase 1, mitochondrial (GPAM)
3. LPA(a-13:0/0:0) + Isotridecanoyl-CoA => Coenzyme A + PA(a-13:0/i-13:0); catalysed by 1-acyl-sn-glycerol-3-phosphate acyltransferase epsilon (AGPAT5)
4. Cytidine triphosphate + PA(a-13:0/i-13:0) => CDP-DG(a-13:0/i-13:0) + Pyrophosphate; catalysed by Phosphatidate cytidylyltransferase 2 (CDS2); EC 2.7.7.41
5. CDP-DG(a-13:0/i-13:0) + Glycerol 3-phosphate => Cytidine monophosphate + PGP(a-13:0/i-13:0); catalysed by CDP-diacylglycerol--glycerol-3-phosphate 3-phosphatidyltransferase, mitochondrial (PGS1); EC 2.7.8.5
6. PGP(a-13:0/i-13:0) + Water => PG(a-13:0/i-13:0) + Phosphate; catalysed by Phosphatidylglycerophosphatase and protein-tyrosine phosphatase 1 (PTPMT1)
7. PG(a-13:0/i-13:0) + CDP-DG(i-13:0/i-19:0) => Cytidine monophosphate + CL(a-13:0/i-13:0/i-13:0/i-19:0); catalysed by Cardiolipin synthase (CRLS1)

Linked pathways:
Glycolysis via Dihydroxyacetone phosphate

Proteins:
Phosphatidate cytidylyltransferase 2 (CDS2, O95674); Cardiolipin synthase (CRLS1, Q9UJA2); CDP-diacylglycerol--glycerol-3-phosphate 3-phosphatidyltransferase, mitochondrial (PGS1, Q32NB8); Glycerol-3-phosphate acyltransferase 1, mitochondrial (GPAM, Q9HCL2); Glycerol-3-phosphate dehydrogenase [NAD(+)], cytoplasmic (GPD1, P21695); Phosphatidylglycerophosphatase and protein-tyrosine phosphatase 1 (PTPMT1, Q8WUK0); 1-acyl-sn-glycerol-3-phosphate acyltransferase epsilon (AGPAT5, Q9NUQ2)

Metabolites:
Anteisotridecanoyl-CoA; CDP-DG(a-13:0/i-13:0); CDP-DG(i-13:0/i-19:0); CL(a-13:0/i-13:0/i-13:0/i-19:0); Coenzyme A; Cytidine monophosphate; Cytidine triphosphate; Dihydroxyacetone phosphate; Glycerol 3-phosphate; Hydrogen Ion; Isotridecanoyl-CoA; LPA(a-13:0/0:0); NAD; NADH; PA(a-13:0/i-13:0); PG(a-13:0/i-13:0); PGP(a-13:0/i-13:0); Phosphate; Pyrophosphate; Water

References:
PMID 16678169, PMID 21173190, PMID 22409430, PMID 18238778, PMID 16460752, PMID 24549054, PMID 7772607, PMID 14702039, PMID 17974005